sulfoquinovose degradation V in an organism or community that the file does not name
Subsystem of iDK1463 (sys-bio/antimony), a genome-scale metabolic model of an organism or community that the file does not name. It holds 1 reaction.
The model file names no subsystems; reactions are grouped by the subsystem or pathway that their identifiers have in BiGG, VMH, KEGG or MetaCyc, so a group may be only a fragment of its pathway.

Boundary reactions, extracellular space, leaves the system: Isethionic acid.